AGORA2 Streptococcus parauberis KCTC 11980BP: Glutathione metabolism
Organism: Streptococcus parauberis KCTC 11980BP
8 reactions and 11 genes.

1. Alanyl Aminopeptidase (Cys-Gly) (AMPTASECG), EC 3.4.11.1, 3.4.11.2, 3.4.11.23, 3.4.13.-, 3.4.13.18
   L-cysteinylglycine + H2O → L-cysteine + Glycine  (cytosol)
   Genes: (WP_003104772.1 or RJ29_RS01205) or RJ29_RS06735 or RJ29_RS06400

2. Gamma-Glutamylcysteine Synthetase (GLUCYS), EC 6.3.2.2
   ATP + L-cysteine + L-glutamate → ADP + gamma-L-Glutamyl-L-cysteine + H+ + phosphate  (cytosol)
   Genes: RJ29_RS06330

3. Glutathione Synthetase (GTHS), EC 6.3.2.3
   ATP + gamma-L-Glutamyl-L-cysteine + Glycine → ADP + Reduced glutathione + H+ + phosphate  (cytosol)
   Genes: RJ29_RS06330

4. glutathione:NADP+ oxidoreductase (CoA-acylating) (GLTNOR)
   CoA + Reduced glutathione + NADP+ ⇌ CoA-glutathione + NADPH  (cytosol)
   Genes: WP_003108051.1 or RJ29_RS08420

5. Glutathione: 15-HPETE oxidoreductase (GOR)
   15(S)-HPETE(1-) + 2 Reduced glutathione ⇌ Oxidized glutathione + H2O + (15S)-15-Hydroxy-5,8,11-cis-13-trans-eicosatetraenoate  (cytosol)
   Genes: WP_003107994.1

6. glutathione disulfide reductase (GTHRD), EC 1.8.1.7
   2 Reduced glutathione + NADP+ ⇌ Oxidized glutathione + H+ + NADPH  (cytosol)
   Genes: RJ29_RS04875

7. Glutathione Peroxidase (GTHP), EC 1.11.1.9
   2 Reduced glutathione + Hydrogen peroxide → Oxidized glutathione + 2 H2O  (cytosol)
   Genes: WP_003107994.1 or WP_003107994.1

8. trypanothione:hydroperoxide oxidoreductase (TPTHOR)
   N1,N8-Bis(glutathionyl)spermidine + Hydroperoxide ⇌ H2O + ROH + Trypanothione disulfide  (cytosol)
   Genes: WP_003108959.1 or WP_003106923.1

Genes: WP_003104772.1, RJ29_RS01205, RJ29_RS06735, RJ29_RS06400, WP_003108051.1, RJ29_RS08420, RJ29_RS06330, WP_003107994.1, RJ29_RS04875, WP_003108959.1, WP_003106923.1